# Cell cycle - Caulobacter - Mesorhizobium sp. INR15
KEGG pathway meir04112
Organism: Mesorhizobium sp. INR15 (Prokaryotes > Bacteria > Alphaproteobacteria > Hyphomicrobiales)
The steps and any description are KEGG's general ones. This genome's genes are matched to them by orthology.
Only part of this genome's gene assignments is listed here.
Class: Cellular Processes > Cell growth and death

[Genes]
ftsZ (GA829_17625): cell division protein FtsZ [K03531]
ftsA (GA829_17620): cell division protein FtsA [K03590]
rseP (GA829_21000): regulator of sigma E protease [K11749; EC 3.4.24.-]
